# Arginine biosynthesis - Buchnera aphidicola Ua (Uroleucon ambrosiae)
KEGG pathway buh00220
Organism: Buchnera aphidicola Ua (Uroleucon ambrosiae) (Prokaryotes > Bacteria > Enterobacteria > Buchnera)
The steps and any description are KEGG's general ones. This genome's genes are matched to them by orthology.
Class: Metabolism > Amino acid metabolism

Arginine biosynthesis, ornithine => arginine (module M00844, complete in this genome):
1. Carbamoyl phosphate + L-Ornithine => L-Citrulline. Carbamoyl phosphate + L-Ornithine <=> Orthophosphate + L-Citrulline (R01398, EC 2.1.3.3). Catalysed by ornithine carbamoyltransferase: argF (BUAMB_346).
2. L-Citrulline + L-Aspartate => N-(L-Arginino)succinate. ATP + L-Citrulline + L-Aspartate <=> AMP + Diphosphate + N-(L-Arginino)succinate (R01954, EC 6.3.4.5). Catalysed by argininosuccinate synthase: argG (BUAMB_046).
3. N-(L-Arginino)succinate => L-Arginine + Fumarate. N-(L-Arginino)succinate <=> Fumarate + L-Arginine (R01086, EC 4.3.2.1). Catalysed by argininosuccinate lyase: argH (BUAMB_047).

Further reactions:
  L-Glutamine => Carbamoyl phosphate. 2 ATP + L-Glutamine + HCO3- + H2O <=> 2 ADP + Orthophosphate + L-Glutamate + Carbamoyl phosphate (R00575, EC 6.3.5.5). Catalysed by carbamoyl-phosphate synthase large subunit: carB (BUAMB_132); carbamoyl-phosphate synthase small subunit: carA (BUAMB_133).
  L-Glutamine => Ammonia. L-Glutamine + H2O <=> L-Glutamate + Ammonia (R00256, EC 6.3.5.5). Catalysed by carbamoyl-phosphate synthase large subunit: carB; carbamoyl-phosphate synthase small subunit: carA.

Modules complete in this genome:
  Arginine biosynthesis, ornithine => arginine (M00844)
